Biosynthesis of amino acids - 'Prunus avium' virescence phytoplasma
KEGG pathway pavv01230
Organism: 'Prunus avium' virescence phytoplasma (Prokaryotes > Bacteria > Mycoplasmatota > Phytoplasma)
The steps and any description are KEGG's general ones. This genome's genes are matched to them by orthology.
Only part of this genome's gene assignments is listed here.
Class: Pathway map

## Reactions
Phosphoenolpyruvate => Pyruvate. ATP + Pyruvate <=> ADP + Phosphoenolpyruvate (R00200, EC 2.7.1.40). Catalysed by pyruvate kinase: pyk (JNO41_01475).
